# Metabolic pathways - Leptotrichia trevisanii (part 4 of 5)
KEGG pathway lte01100
Organism: Leptotrichia trevisanii (Prokaryotes > Bacteria > Fusobacteriota > Leptotrichia)
Genes are placed on KEGG's reference pathway by orthology. The organism may not use every step.
Only part of this genome's gene assignments is listed here.

## Further reactions
- Thiamin monophosphate <=> Thiamine. Thiamin monophosphate + H2O <=> Thiamine + Orthophosphate (R02135, EC 3.1.3.100). Catalysed by ribosome biogenesis GTPase / thiamine phosphate phosphatase: JMUB4039_0199.
- Thiamine <=> Thiamin diphosphate. ATP + Thiamine <=> AMP + Thiamin diphosphate (R00619, EC 2.7.6.2). Catalysed by thiamine pyrophosphokinase: JMUB4039_2394.
- L-Threonine <=> 2-Oxobutanoate. L-Threonine <=> 2-Oxobutanoate + Ammonia (R00996, EC 4.3.1.19). Catalysed by threonine dehydratase: ilvA1 (JMUB4039_0680).
- Ammonia <=> L-Glutamine. ATP + L-Glutamate + Ammonia <=> ADP + Orthophosphate + L-Glutamine (R00253, EC 6.3.1.2). Catalysed by glutamine synthetase: JMUB4039_1924.
- Indoleglycerol phosphate <=> L-Tryptophan. L-Serine + Indoleglycerol phosphate <=> L-Tryptophan + D-Glyceraldehyde 3-phosphate + H2O (R02722, EC 4.2.1.20). Catalysed by tryptophan synthase beta chain: trpB.
- Reduced FMN <=> FMN. Reduced FMN + NAD+ <=> FMN + NADH + H+ (R05705, EC 1.5.1.39). Catalysed by FMN reductase [NAD(P)H]: JMUB4039_1795.
- L-Serine <=> Pyruvate. L-Serine <=> Pyruvate + Ammonia (R00220, EC 4.3.1.19). Catalysed by threonine dehydratase: ilvA1.
- S-Adenosyl-L-methionine <=> S-Adenosyl-L-homocysteine. S-Adenosyl-L-methionine + DNA cytosine <=> S-Adenosyl-L-homocysteine + 5-Methylcytosine in DNA (R04858, EC 2.1.1.37). Catalysed by DNA (cytosine-5)-methyltransferase 1: JMUB4039_0183, JMUB4039_1723.
- Dihydrolipoylprotein <=> Lipoylprotein. Dihydrolipoylprotein + NAD+ <=> Lipoylprotein + NADH + H+ (R03815, EC 1.8.1.4). Catalysed by dihydrolipoyl dehydrogenase: lpdA.
- UDP-alpha-D-galactose <=> UDP-glucose. UDP-glucose <=> UDP-alpha-D-galactose (R00291, EC 5.1.3.2). Catalysed by UDP-glucose 4-epimerase: JMUB4039_0108, JMUB4039_2136.
- 1-Acyl-sn-glycerol 3-phosphate <=> Phosphatidate. Phosphatidate + CoA <=> 1-Acyl-sn-glycerol 3-phosphate + Acyl-CoA (R02241, EC 2.3.1.51). Catalysed by 1-acyl-sn-glycerol-3-phosphate acyltransferase: JMUB4039_1817.
- (S)-1-Pyrroline-5-carboxylate <=> L-Proline. L-Proline + NAD+ <=> (S)-1-Pyrroline-5-carboxylate + NADH + H+ (R01248, EC 1.5.1.2). Catalysed by pyrroline-5-carboxylate reductase: JMUB4039_0840.
- 3-Phospho-D-glycerate <=> 3-Phosphonooxypyruvate. 3-Phospho-D-glycerate + NAD+ <=> 3-Phosphonooxypyruvate + NADH + H+ (R01513, EC 1.1.1.95). Catalysed by D-3-phosphoglycerate dehydrogenase / 2-oxoglutarate reductase: JMUB4039_1196.
- Prephenate <=> Phenylpyruvate. Prephenate <=> Phenylpyruvate + H2O + CO2 (R01373, EC 4.2.1.51). Catalysed by chorismate mutase / prephenate dehydratase: JMUB4039_1823.
- Phenylpyruvate <=> L-Phenylalanine. L-Phenylalanine + 2-Oxoglutarate <=> Phenylpyruvate + L-Glutamate (R00694, EC 2.6.1.1, 2.6.1.9). Catalysed by aspartate aminotransferase: JMUB4039_1233; histidinol-phosphate aminotransferase: JMUB4039_1344.
- alpha-D-Glucose 6-phosphate <=> D-Glucose 1-phosphate. D-Glucose 1-phosphate <=> alpha-D-Glucose 6-phosphate (R00959, EC 5.4.2.2). Catalysed by phosphoglucomutase: JMUB4039_2248.
- Phosphatidate <=> CDP-diacylglycerol. CTP + Phosphatidate <=> Diphosphate + CDP-diacylglycerol (R01799, EC 2.7.7.41). Catalysed by phosphatidate cytidylyltransferase: JMUB4039_0180.
- L-Arogenate <=> L-Phenylalanine. L-Arogenate <=> L-Phenylalanine + H2O + CO2 (R00691, EC 4.2.1.51). Catalysed by chorismate mutase / prephenate dehydratase: JMUB4039_1823.
- Hexadecanoic acid <=> Palmitoyl-CoA. ATP + Hexadecanoic acid + CoA <=> AMP + Palmitoyl-CoA + Diphosphate (R01280, EC 6.2.1.3). Catalysed by long-chain-fatty-acid---CoA ligase: JMUB4039_0207.
- D-Ribose 5-phosphate <=> 5-Phospho-alpha-D-ribose 1-diphosphate. ATP + D-Ribose 5-phosphate <=> AMP + 5-Phospho-alpha-D-ribose 1-diphosphate (R01049, EC 2.7.6.1). Catalysed by ribose-phosphate pyrophosphokinase: JMUB4039_2127.
- 2-Oxoadipate <=> Glutaryl-CoA. 2-Oxoadipate + CoA + NAD+ <=> Glutaryl-CoA + CO2 + NADH + H+ (R01933, EC 1.2.1.-). Catalysed by dihydrolipoyl dehydrogenase: lpdA.
- Malonyl-[acyl-carrier protein] + Hexadecanoyl-[acp] <=> 3-Oxostearoyl-[acp]. Hexadecanoyl-[acp] + Malonyl-[acyl-carrier protein] <=> 3-Oxostearoyl-[acp] + Acyl-carrier protein + CO2 (R07762, EC 2.3.1.179). Catalysed by 3-oxoacyl-[acyl-carrier-protein] synthase II: JMUB4039_0880.
- 3-Oxostearoyl-[acp] <=> (3R)-3-Hydroxyoctadecanoyl-[acyl-carrier protein]. 3-Oxostearoyl-[acp] + NADPH + H+ <=> (3R)-3-Hydroxyoctadecanoyl-[acyl-carrier protein] + NADP+ (R07763, EC 1.1.1.100). Catalysed by 3-oxoacyl-[acyl-carrier protein] reductase: JMUB4039_0360, JMUB4039_1809.
- (3R)-3-Hydroxyoctadecanoyl-[acyl-carrier protein] <=> (2E)-Octadecenoyl-[acp]. (3R)-3-Hydroxyoctadecanoyl-[acyl-carrier protein] <=> (2E)-Octadecenoyl-[acp] + H2O (R07764, EC 2.3.1.-, 4.2.1.-). Catalysed by 3-hydroxyacyl-[acyl-carrier-protein] dehydratase: JMUB4039_1278.
- Octanoic acid <=> [Lipoyl-carrier protein E2]-N6-octanoyl-L-lysine. ATP + Octanoic acid + Lipoyl-carrier protein E2 <=> [Lipoyl-carrier protein E2]-N6-octanoyl-L-lysine + AMP + Diphosphate (R12429, EC 6.3.1.20). Catalysed by lipoate---protein ligase: lplA (JMUB4039_0652).
- Retinol <=> Retinal. Retinol + NAD+ <=> Retinal + NADH + H+ (R02124, EC 1.1.1.1). Catalysed by alcohol dehydrogenase, propanol-preferring: JMUB4039_1758.
- CoA <=> Acyl-carrier protein. CoA + Apo-[acyl-carrier protein] <=> Adenosine 3',5'-bisphosphate + Acyl-carrier protein (R01625, EC 2.7.8.7). Catalysed by holo-[acyl-carrier protein] synthase: JMUB4039_0184.
- Acyl-carrier protein <=> Pantetheine 4'-phosphate. Acyl-carrier protein + H2O <=> Pantetheine 4'-phosphate + Apo-[acyl-carrier protein] (R01623, EC 3.1.4.14). Catalysed by acyl carrier protein phosphodiesterase: JMUB4039_1794.
- Crotonoyl-CoA <=> Butanoyl-CoA. Butanoyl-CoA + NAD+ <=> Crotonoyl-CoA + NADH + H+ (R01171, EC 1.3.1.44). Catalysed by enoyl-[acyl-carrier protein] reductase / trans-2-enoyl-CoA reductase (NAD+): JMUB4039_1586.
- Propanoyl-CoA <=> Propanoyl phosphate. Propanoyl-CoA + Orthophosphate <=> Propanoyl phosphate + CoA (R00921, EC 2.3.1.8). Catalysed by phosphate acetyltransferase: JMUB4039_2221.
- L-Glutamate <=> L-Glutamine. L-Glutamine + H2O <=> L-Glutamate + Ammonia (R00256, EC 6.3.5.5). Catalysed by carbamoyl-phosphate synthase large subunit: carB; carbamoyl-phosphate synthase small subunit: JMUB4039_0989.
- L-Glutamate <=> D-Glutamate (R00260, EC 5.1.1.3). Catalysed by glutamate racemase: JMUB4039_0488.
- 2-Oxoglutarate <=> L-Glutamate. L-Glutamate + NAD+ + H2O <=> 2-Oxoglutarate + Ammonia + NADH + H+ (R00243, EC 1.4.1.2). Catalysed by glutamate dehydrogenase: JMUB4039_0205.
- (4R)-4-Hydroxy-2-oxoglutarate <=> L-erythro-4-Hydroxyglutamate. L-erythro-4-Hydroxyglutamate + 2-Oxoglutarate <=> (4R)-4-Hydroxy-2-oxoglutarate + L-Glutamate (R05052, EC 2.6.1.1). Catalysed by aspartate aminotransferase: JMUB4039_1233.
- Pyridoxine <=> Pyridoxine phosphate. ATP + Pyridoxine <=> ADP + Pyridoxine phosphate (R01909, EC 2.7.1.35). Catalysed by pyridoxine kinase: JMUB4039_0504.
- Glycine <=> L-Threonine. L-Threonine <=> Glycine + Acetaldehyde (R00751, EC 4.1.2.48). Catalysed by threonine aldolase: JMUB4039_0260.
- Pyruvate <=> Acetyl-CoA. Acetyl-CoA + Formate <=> CoA + Pyruvate (R00212, EC 2.3.1.54). Catalysed by formate C-acetyltransferase: pflB (JMUB4039_2043).
- Pyruvate <=> (R)-Lactate. (R)-Lactate + NAD+ <=> Pyruvate + NADH + H+ (R00704, EC 1.1.1.28). Catalysed by D-lactate dehydrogenase: JMUB4039_1061.
- Pyruvate <=> L-Cysteine. L-Cysteine + H2O <=> Hydrogen sulfide + Pyruvate + Ammonia (R00782, EC 4.4.1.13). Catalysed by cysteine-S-conjugate beta-lyase: JMUB4039_0899; cysteine-S-conjugate beta-lyase: JMUB4039_0283, JMUB4039_0604.
- L-Cystine <=> Thiocysteine. L-Cystine + H2O <=> Pyruvate + Ammonia + Thiocysteine (R02408, EC 4.4.1.13). Catalysed by cysteine-S-conjugate beta-lyase: JMUB4039_0899; cysteine-S-conjugate beta-lyase: JMUB4039_0283, JMUB4039_0604.
- L-Cysteate <=> 3-Sulfopyruvate. L-Cysteate + 2-Oxoglutarate <=> 3-Sulfopyruvate + L-Glutamate (R02433, EC 2.6.1.1). Catalysed by aspartate aminotransferase: JMUB4039_1233.
- D-Alanine <=> D-Alanyl-D-alanine. ATP + 2 D-Alanine <=> ADP + Orthophosphate + D-Alanyl-D-alanine (R01150, EC 6.3.2.4). Catalysed by D-alanine-D-alanine ligase: ddl (JMUB4039_0630).
- 3-Sulfinylpyruvate <=> 3-Sulfino-L-alanine. 3-Sulfino-L-alanine + 2-Oxoglutarate <=> 3-Sulfinylpyruvate + L-Glutamate (R02619, EC 2.6.1.1). Catalysed by aspartate aminotransferase: JMUB4039_1233.
- L-Cysteine + [Enzyme]-cysteine <=> [Enzyme]-S-sulfanylcysteine. [Enzyme]-cysteine + L-Cysteine <=> [Enzyme]-S-sulfanylcysteine + L-Alanine (R07460, EC 2.8.1.7). Catalysed by cysteine desulfurase: JMUB4039_0548, JMUB4039_1976.
- Mercaptopyruvate <=> L-Cysteine. L-Cysteine + 2-Oxoglutarate <=> Mercaptopyruvate + Glutamate (R00896, EC 2.6.1.1). Catalysed by aspartate aminotransferase: JMUB4039_1233.
- Phosphoenolpyruvate <=> Pyruvate. Nucleoside triphosphate + Pyruvate <=> NDP + Phosphoenolpyruvate (R02320, EC 2.7.1.40). Catalysed by pyruvate kinase: JMUB4039_1452.
- Oxaloacetate <=> Pyruvate. Oxaloacetate + 2 Sodium cation <=> Pyruvate + CO2 + 2 Sodium cation (R12212, EC 7.2.4.2). Catalysed by oxaloacetate decarboxylase (Na+ extruding) subunit alpha: JMUB4039_0041; carboxybiotin decarboxylase: JMUB4039_0036.
- L-Threonine O-3-phosphate <=> D-1-Aminopropan-2-ol O-phosphate. L-Threonine O-3-phosphate <=> D-1-Aminopropan-2-ol O-phosphate + CO2 (R06530, EC 4.1.1.81). Catalysed by threonine-phosphate decarboxylase: JMUB4039_2408.
- 2-Oxoglutarate <=> Succinyl-CoA. 2-Oxoglutarate + CoA + NAD+ <=> Succinyl-CoA + CO2 + NADH + H+ (R08549, EC 1.2.1.105). Catalysed by dihydrolipoyl dehydrogenase: lpdA.
- (S)-Malate <=> (S)-Lactate. (S)-Malate <=> (S)-Lactate + CO2 (R11074, EC 4.1.1.101). Catalysed by malolactic enzyme: JMUB4039_1264.
- GTP <=> Guanosine 3'-diphosphate 5'-triphosphate. ATP + GTP <=> AMP + Guanosine 3'-diphosphate 5'-triphosphate (R00429, EC 2.7.6.5). Catalysed by GTP diphosphokinase / guanosine-3',5'-bis(diphosphate) 3'-diphosphatase: JMUB4039_2140; GTP pyrophosphokinase: JMUB4039_0449.
- Guanosine 3',5'-bis(diphosphate) <=> GDP. Guanosine 3',5'-bis(diphosphate) + H2O <=> GDP + Diphosphate (R00336, EC 3.1.7.2). Catalysed by GTP diphosphokinase / guanosine-3',5'-bis(diphosphate) 3'-diphosphatase: JMUB4039_2140.
- GDP <=> GTP. GTP + Pyruvate <=> GDP + Phosphoenolpyruvate (R00430, EC 2.7.1.40). Catalysed by pyruvate kinase: JMUB4039_1452.
- Guanine <=> GMP. GMP + Diphosphate <=> Guanine + 5-Phospho-alpha-D-ribose 1-diphosphate (R01229, EC 2.4.2.8). Catalysed by hypoxanthine phosphoribosyltransferase: JMUB4039_1169.
- Xanthine <=> Xanthosine 5'-phosphate. Xanthosine 5'-phosphate + Diphosphate <=> Xanthine + 5-Phospho-alpha-D-ribose 1-diphosphate (R02142, EC 2.4.2.8). Catalysed by hypoxanthine phosphoribosyltransferase: JMUB4039_1169.
- Xanthosine 5'-phosphate <=> Xanthosine. Xanthosine 5'-phosphate + H2O <=> Xanthosine + Orthophosphate (R02719, EC 3.1.3.5). Catalysed by 5'-nucleotidase / UDP-sugar diphosphatase: JMUB4039_0329, JMUB4039_2188.
- Xanthosine <=> Xanthine. Xanthosine + Orthophosphate <=> Xanthine + alpha-D-Ribose 1-phosphate (R02297, EC 2.4.2.1). Catalysed by purine-nucleoside phosphorylase: deoD.
- dGTP <=> dGMP. dGTP + H2O <=> dGMP + Diphosphate (R01855, EC 3.6.1.-). Catalysed by XTP/dITP diphosphohydrolase: JMUB4039_1816.
- Deoxyguanosine <=> dGMP. dGMP + H2O <=> Deoxyguanosine + Orthophosphate (R01968, EC 3.1.3.5). Catalysed by 5'-nucleotidase / UDP-sugar diphosphatase: JMUB4039_0329, JMUB4039_2188.
- Deoxyguanosine <=> Guanine. Deoxyguanosine + Orthophosphate <=> Guanine + 2-Deoxy-D-ribose 1-phosphate (R01969, EC 2.4.2.1). Catalysed by purine-nucleoside phosphorylase: deoD.
- GTP <=> dGTP. GTP + Formate <=> dGTP + CO2 + H2O (R11633, EC 1.1.98.6). Catalysed by ribonucleoside-triphosphate reductase (formate): JMUB4039_0333.
- Dihydrofolate <=> Folate. Dihydrofolate + NAD+ <=> Folate + NADH + H+ (R02235, EC 1.5.1.3). Catalysed by dihydrofolate reductase: JMUB4039_1662.
- Folate <=> Tetrahydrofolate. Tetrahydrofolate + 2 NAD+ <=> Folate + 2 NADH + 2 H+ (R00937, EC 1.5.1.3). Catalysed by dihydrofolate reductase: JMUB4039_1662.
- Folinic acid <=> 5,10-Methenyltetrahydrofolate. ATP + Folinic acid + H+ <=> ADP + Orthophosphate + 5,10-Methenyltetrahydrofolate (R02301, EC 6.3.3.2). Catalysed by 5-formyltetrahydrofolate cyclo-ligase: JMUB4039_1898.
- Tetrahydrofolate <=> 10-Formyltetrahydrofolate. L-Methionyl-tRNA + 10-Formyltetrahydrofolate <=> Tetrahydrofolate + N-Formylmethionyl-tRNA (R03940, EC 2.1.2.9). Catalysed by methionyl-tRNA formyltransferase: JMUB4039_2160.
- Tetrahydrofolate <=> 5,10-Methenyltetrahydrofolate. 5'-Phosphoribosylglycinamide + 5,10-Methenyltetrahydrofolate + H2O <=> 5'-Phosphoribosyl-N-formylglycinamide + Tetrahydrofolate (R04326, EC 2.1.2.2). Catalysed by phosphoribosylglycinamide formyltransferase 1: JMUB4039_1007.
- Folate <=> Tetrahydrofolate. Tetrahydrofolate + 2 NADP+ <=> Folate + 2 NADPH + 2 H+ (R00940, EC 1.5.1.3). Catalysed by dihydrofolate reductase: JMUB4039_1662.
- Dihydrofolate <=> Folate. Dihydrofolate + NADP+ <=> Folate + NADPH + H+ (R02236, EC 1.5.1.3). Catalysed by dihydrofolate reductase: JMUB4039_1662.
- Thiosulfate <=> Sulfite. Thiosulfate + Cyanide ion <=> Sulfite + Thiocyanate (R01931, EC 2.8.1.1). Catalysed by thiosulfate sulfurtransferase: JMUB4039_0721.
- P1,P4-Bis(5'-adenosyl)tetraphosphate <=> ADP. P1,P4-Bis(5'-adenosyl)tetraphosphate + H2O <=> 2 ADP (R00125, EC 3.6.1.41). Catalysed by bis(5'-nucleosyl)-tetraphosphatase (symmetrical): JMUB4039_2141.
- Adenosine <=> Adenine. Adenosine + Orthophosphate <=> Adenine + alpha-D-Ribose 1-phosphate (R01561, EC 2.4.2.1). Catalysed by purine-nucleoside phosphorylase: deoD; purine-nucleoside/S-methyl-5'-thioadenosine phosphorylase / adenosine deaminase: JMUB4039_0564.
- AMP <=> Adenine. AMP + Diphosphate <=> Adenine + 5-Phospho-alpha-D-ribose 1-diphosphate (R00190, EC 2.4.2.7). Catalysed by adenine phosphoribosyltransferase: JMUB4039_2154.
- dATP <=> dADP. dATP + Pyruvate <=> dADP + Phosphoenolpyruvate (R01138, EC 2.7.1.40). Catalysed by pyruvate kinase: JMUB4039_1452.
- dADP <=> dAMP. ATP + dAMP <=> ADP + dADP (R01547, EC 2.7.4.3). Catalysed by adenylate kinase: JMUB4039_0271.
- dAMP <=> Deoxyadenosine. dAMP + H2O <=> Deoxyadenosine + Orthophosphate (R02088, EC 3.1.3.5). Catalysed by 5'-nucleotidase / UDP-sugar diphosphatase: JMUB4039_0329, JMUB4039_2188.
- Deoxyadenosine <=> Adenine. Deoxyadenosine + Orthophosphate <=> Adenine + 2-Deoxy-D-ribose 1-phosphate (R02557, EC 2.4.2.1). Catalysed by purine-nucleoside phosphorylase: deoD.
- ATP <=> dATP. ATP + Formate <=> dATP + CO2 + H2O (R11634, EC 1.1.98.6). Catalysed by ribonucleoside-triphosphate reductase (formate): JMUB4039_0333.
- Cob(I)yrinate a,c diamide <=> Adenosyl cobyrinate a,c diamide. Cob(I)yrinate a,c diamide + ATP <=> Adenosyl cobyrinate a,c diamide + Triphosphate (R05220, EC 2.5.1.17). Catalysed by cob(I)alamin adenosyltransferase: JMUB4039_0839.
- 1-(5'-Phosphoribosyl)-5-amino-4-imidazolecarboxamide <=> 5-Amino-4-imidazolecarboxyamide. 1-(5'-Phosphoribosyl)-5-amino-4-imidazolecarboxamide + Diphosphate <=> 5-Amino-4-imidazolecarboxyamide + 5-Phospho-alpha-D-ribose 1-diphosphate (R04378, EC 2.4.2.7). Catalysed by adenine phosphoribosyltransferase: JMUB4039_2154.
- Hypoxanthine <=> Deoxyinosine. Deoxyinosine + Orthophosphate <=> Hypoxanthine + 2-Deoxy-D-ribose 1-phosphate (R02748, EC 2.4.2.1). Catalysed by purine-nucleoside phosphorylase: deoD.
- IMP <=> Hypoxanthine. IMP + Diphosphate <=> Hypoxanthine + 5-Phospho-alpha-D-ribose 1-diphosphate (R01132, EC 2.4.2.8). Catalysed by hypoxanthine phosphoribosyltransferase: JMUB4039_1169.
- Dimethylallyl diphosphate <=> tRNA containing 6-isopentenyladenosine. Dimethylallyl diphosphate + tRNA adenine <=> Diphosphate + tRNA containing 6-isopentenyladenosine (R01122, EC 2.5.1.75). Catalysed by tRNA dimethylallyltransferase: JMUB4039_0902.
- 2-Oxobutanoate <=> Propanoyl-CoA. 2-Oxobutanoate + CoA <=> Propanoyl-CoA + Formate (R06987, EC 2.3.1.54). Catalysed by formate C-acetyltransferase: pflB.
- D-Fructose <=> D-Fructose 6-phosphate. ATP + D-Fructose <=> ADP + D-Fructose 6-phosphate (R00760, EC 2.7.1.4). Catalysed by fructokinase: JMUB4039_1729.
- D-Fructose 1-phosphate <=> Glycerone phosphate. D-Fructose 1-phosphate <=> Glycerone phosphate + D-Glyceraldehyde (R02568, EC 4.1.2.13). Catalysed by fructose-bisphosphate aldolase, class I: fda; fructose-bisphosphate aldolase, class II: JMUB4039_0193.
- D-Fructose 1-phosphate <=> D-Fructose 1,6-bisphosphate. ATP + D-Fructose 1-phosphate <=> ADP + D-Fructose 1,6-bisphosphate (R13203, EC 2.7.1.56). Catalysed by 1-phosphofructokinase: JMUB4039_1840.
- D-Mannose <=> D-Mannose 6-phosphate. Protein N(pi)-phospho-L-histidine + D-Mannose <=> Protein histidine + D-Mannose 6-phosphate (R02630, EC 2.7.1.191). Catalysed by mannose PTS system EIIAB component: JMUB4039_0475.
- D-Fructose <=> D-Fructose 1-phosphate. Protein N(pi)-phospho-L-histidine + D-Fructose <=> Protein histidine + D-Fructose 1-phosphate (R03232, EC 2.7.1.202). Catalysed by fructose PTS system EIIBC or EIIC component: JMUB4039_1841.
- beta-D-Glucose <=> beta-D-Glucose 6-phosphate. ATP + beta-D-Glucose <=> ADP + beta-D-Glucose 6-phosphate (R01600, EC 2.7.1.2). Catalysed by glucokinase: JMUB4039_1554.
- alpha-D-Glucose 6-phosphate <=> alpha-D-Glucose. Protein N(pi)-phospho-L-histidine + D-Glucose <=> Protein histidine + alpha-D-Glucose 6-phosphate (R02738, EC 2.7.1.199). Catalysed by glucose PTS system EIICBA or EIICB component: JMUB4039_0327, JMUB4039_1901.
- CMP <=> Cytidine. CMP + H2O <=> Cytidine + Orthophosphate (R00511, EC 3.1.3.5). Catalysed by 5'-nucleotidase / UDP-sugar diphosphatase: JMUB4039_0329, JMUB4039_2188.
- Cytidine <=> Uridine. Cytidine + H2O <=> Uridine + Ammonia (R01878, EC 3.5.4.5). Catalysed by cytidine deaminase: JMUB4039_1461.
- Cytidine <=> Cytosine. Cytidine + Orthophosphate <=> Cytosine + alpha-D-Ribose 1-phosphate (R02296, EC 2.4.2.2). Catalysed by pyrimidine-nucleoside phosphorylase: JMUB4039_1017.
- CMP <=> Cytidine. ATP + Cytidine <=> ADP + CMP (R00513, EC 2.7.1.48). Catalysed by uridine kinase: JMUB4039_1252.
- CMP <=> Cytidine. UTP + Cytidine <=> UDP + CMP (R00516). Catalysed by uridine kinase: JMUB4039_1252.
- CMP <=> Cytidine. GTP + Cytidine <=> GDP + CMP (R00517, EC 2.7.1.48). Catalysed by uridine kinase: JMUB4039_1252.
- CMP <=> Cytidine. dATP + Cytidine <=> dADP + CMP (R01548). Catalysed by uridine kinase: JMUB4039_1252.
- CMP <=> Cytidine. dGTP + Cytidine <=> dGDP + CMP (R02091). Catalysed by uridine kinase: JMUB4039_1252.
- CMP <=> Cytidine. dCTP + Cytidine <=> dCDP + CMP (R02371). Catalysed by uridine kinase: JMUB4039_1252.
- CMP <=> Cytidine. dUTP + Cytidine <=> dUDP + CMP (R02372). Catalysed by uridine kinase: JMUB4039_1252.
- CDP <=> CMP. ATP + CMP <=> ADP + CDP (R00512, EC 2.7.4.25). Catalysed by CMP/dCMP kinase: JMUB4039_1650.
- dUDP <=> dUMP. ATP + dUMP <=> ADP + dUDP (R02098, EC 2.7.4.9). Catalysed by dTMP kinase: JMUB4039_1832.
- dUMP <=> dCMP. dCMP + H2O <=> dUMP + Ammonia (R01663, EC 3.5.4.12). Catalysed by dCMP deaminase: JMUB4039_0893.
- dUTP <=> UTP. UTP + Formate <=> dUTP + CO2 + H2O (R11635, EC 1.1.98.6). Catalysed by ribonucleoside-triphosphate reductase (formate): JMUB4039_0333.
- CTP <=> dCTP. CTP + Formate <=> dCTP + CO2 + H2O (R11636, EC 1.1.98.6). Catalysed by ribonucleoside-triphosphate reductase (formate): JMUB4039_0333.
- Glutaconyl-1-CoA <=> Crotonoyl-CoA. Glutaconyl-1-CoA <=> Crotonoyl-CoA + CO2 (R03028, EC 1.3.8.6, 7.2.4.5). Catalysed by carboxybiotin decarboxylase: JMUB4039_0036.
- L-Serine <=> 5,10-Methylenetetrahydromethanopterin. L-Serine + 5,6,7,8-Tetrahydromethanopterin <=> 5,10-Methylenetetrahydromethanopterin + Glycine + H2O (R09099, EC 2.1.2.1). Catalysed by glycine hydroxymethyltransferase: glyA.
- Hydroxyproline <=> L-1-Pyrroline-3-hydroxy-5-carboxylate. Hydroxyproline + NAD+ <=> L-1-Pyrroline-3-hydroxy-5-carboxylate + NADH + H+ (R03291, EC 1.5.1.2). Catalysed by pyrroline-5-carboxylate reductase: JMUB4039_0840.
- Hydroxyproline <=> L-1-Pyrroline-3-hydroxy-5-carboxylate. Hydroxyproline + NADP+ <=> L-1-Pyrroline-3-hydroxy-5-carboxylate + NADPH + H+ (R03293, EC 1.5.1.2). Catalysed by pyrroline-5-carboxylate reductase: JMUB4039_0840.
- alpha-D-Ribose 1-phosphate <=> D-Ribose 5-phosphate (R01057, EC 5.4.2.2, 5.4.2.7). Catalysed by phosphoglucomutase: JMUB4039_2248; phosphopentomutase: JMUB4039_1574.
- UMP <=> Uridine. UMP + H2O <=> Uridine + Orthophosphate (R00963, EC 3.1.3.5). Catalysed by 5'-nucleotidase / UDP-sugar diphosphatase: JMUB4039_0329, JMUB4039_2188.
- UMP <=> Uracil. UMP + Diphosphate <=> Uracil + 5-Phospho-alpha-D-ribose 1-diphosphate (R00966, EC 2.4.2.9). Catalysed by uracil phosphoribosyltransferase: JMUB4039_2234.
- UMP <=> Uridine. UTP + Uridine <=> UDP + UMP (R00967). Catalysed by uridine kinase: JMUB4039_1252.
- UMP <=> Uridine. GTP + Uridine <=> GDP + UMP (R00968, EC 2.7.1.48). Catalysed by uridine kinase: JMUB4039_1252.
- UMP <=> Uridine. ITP + Uridine <=> IDP + UMP (R00970). Catalysed by uridine kinase: JMUB4039_1252.
- UMP <=> Uridine. dGTP + Uridine <=> dGDP + UMP (R01880). Catalysed by uridine kinase: JMUB4039_1252.
- UMP <=> Uridine. dTTP + Uridine <=> dTDP + UMP (R02097). Catalysed by uridine kinase: JMUB4039_1252.
- UMP <=> Uridine. dCTP + Uridine <=> dCDP + UMP (R02327). Catalysed by uridine kinase: JMUB4039_1252.
- UMP <=> Uridine. dUTP + Uridine <=> dUDP + UMP (R02332). Catalysed by uridine kinase: JMUB4039_1252.
- Riboflavin <=> FMN. FMN + H2O <=> Riboflavin + Orthophosphate (R00548, EC 3.1.3.2). Catalysed by acid phosphatase (class B): aphA (JMUB4039_2171); acid phosphatase (class A): phoN1 (JMUB4039_0063).
- Thiamin diphosphate <=> Thiamin monophosphate. Thiamin diphosphate + H2O <=> Thiamin monophosphate + Orthophosphate (R00615, EC 3.6.1.-). Catalysed by ribosome biogenesis GTPase / thiamine phosphate phosphatase: JMUB4039_0199.
- Thiamin diphosphate <=> Thiamin triphosphate. Thiamin diphosphate + ADP <=> Thiamin triphosphate + AMP (R11319, EC 2.7.4.3). Catalysed by adenylate kinase: JMUB4039_0271.
- Menaquinone <=> Menaquinol. Menaquinone + H+ + NADH <=> Menaquinol + NAD+ (R02964, EC 1.6.5.2). Catalysed by NAD(P)H dehydrogenase (quinone): JMUB4039_1855.
- meso-2,6-Diaminoheptanedioate <=> UDP-N-acetylmuramoyl-L-alanyl-gamma-D-glutamyl-meso-2,6-diaminopimelate. ATP + UDP-N-acetylmuramoyl-L-alanyl-D-glutamate + meso-2,6-Diaminoheptanedioate <=> ADP + Orthophosphate + UDP-N-acetylmuramoyl-L-alanyl-gamma-D-glutamyl-meso-2,6-diaminopimelate (R02788, EC 6.3.2.13). Catalysed by UDP-N-acetylmuramoyl-L-alanyl-D-glutamate--2,6-diaminopimelate ligase: JMUB4039_2265.
- UDP-N-acetylmuramoyl-L-alanyl-gamma-D-glutamyl-meso-2,6-diaminopimelate <=> UDP-N-acetylmuramoyl-L-alanyl-D-glutamyl-6-carboxy-L-lysyl-D-alanyl-D-alanine. ATP + UDP-N-acetylmuramoyl-L-alanyl-gamma-D-glutamyl-meso-2,6-diaminopimelate + D-Alanyl-D-alanine <=> ADP + Orthophosphate + UDP-N-acetylmuramoyl-L-alanyl-D-glutamyl-6-carboxy-L-lysyl-D-alanyl-D-alanine (R04617, EC 6.3.2.10). Catalysed by UDP-N-acetylmuramoyl-tripeptide--D-alanyl-D-alanine ligase: JMUB4039_2331.
- UDP-N-acetylmuramoyl-L-alanyl-D-glutamyl-6-carboxy-L-lysyl-D-alanyl-D-alanine <=> Undecaprenyl-diphospho-N-acetylmuramoyl-L-alanyl-D-glutamyl-meso-2,6-diaminopimeloyl-D-alanyl-D-alanine. UDP-N-acetylmuramoyl-L-alanyl-D-glutamyl-6-carboxy-L-lysyl-D-alanyl-D-alanine + di-trans,poly-cis-Undecaprenyl phosphate <=> UMP + Undecaprenyl-diphospho-N-acetylmuramoyl-L-alanyl-D-glutamyl-meso-2,6-diaminopimeloyl-D-alanyl-D-alanine (R05630, EC 2.7.8.13). Catalysed by phospho-N-acetylmuramoyl-pentapeptide-transferase: JMUB4039_2330.
- Undecaprenyl-diphospho-N-acetylmuramoyl-L-alanyl-D-glutamyl-meso-2,6-diaminopimeloyl-D-alanyl-D-alanine <=> Undecaprenyl-diphospho-N-acetylmuramoyl-(N-acetylglucosamine)-L-alanyl-D-glutamyl-meso-2,6-diaminopimeloyl-D-alanyl-D-alanine. Undecaprenyl-diphospho-N-acetylmuramoyl-L-alanyl-D-glutamyl-meso-2,6-diaminopimeloyl-D-alanyl-D-alanine + UDP-N-acetyl-alpha-D-glucosamine <=> Undecaprenyl-diphospho-N-acetylmuramoyl-(N-acetylglucosamine)-L-alanyl-D-glutamyl-meso-2,6-diaminopimeloyl-D-alanyl-D-alanine + UDP (R05032, EC 2.4.1.227). Catalysed by UDP-N-acetylglucosamine--N-acetylmuramyl-(pentapeptide) pyrophosphoryl-undecaprenol N-acetylglucosamine transferase: JMUB4039_2327.
- Sucrose <=> D-Glucose + D-Fructose. Sucrose + H2O <=> D-Fructose + D-Glucose (R00801, EC 3.2.1.26). Catalysed by beta-fructofuranosidase: JMUB4039_1676, JMUB4039_2034.
- alpha,alpha'-Trehalose 6-phosphate <=> D-Glucose. H2O + alpha,alpha'-Trehalose 6-phosphate <=> D-Glucose + D-Glucose 6-phosphate (R00837, EC 3.2.1.122, 3.2.1.93). Catalysed by trehalose-6-phosphate hydrolase: JMUB4039_0935; maltose-6'-phosphate glucosidase: malH2 (JMUB4039_1533).
- Nicotinate D-ribonucleotide <=> Nicotinate. Nicotinate D-ribonucleotide + Diphosphate + ADP + Orthophosphate <=> Nicotinate + 5-Phospho-alpha-D-ribose 1-diphosphate + ATP + H2O + H+ (R01724, EC 6.3.4.21). Catalysed by nicotinate phosphoribosyltransferase: JMUB4039_2429.
- Nicotinate D-ribonucleotide <=> Nicotinate D-ribonucleoside. Nicotinate D-ribonucleotide + H2O <=> Nicotinate D-ribonucleoside + Orthophosphate (R03346, EC 3.1.3.5). Catalysed by 5'-nucleotidase / UDP-sugar diphosphatase: JMUB4039_0329, JMUB4039_2188.
- Nicotinate D-ribonucleoside <=> Nicotinate. Nicotinate D-ribonucleoside + Orthophosphate <=> Nicotinate + alpha-D-Ribose 1-phosphate + H+ (R02295, EC 2.4.2.1). Catalysed by purine-nucleoside phosphorylase: deoD.
- NAD+ <=> NADP+. ATP + NAD+ <=> ADP + NADP+ (R00104, EC 2.7.1.23). Catalysed by NAD+ kinase: JMUB4039_0591.
- NAD+ <=> Nicotinamide. NAD+ + Histone N6-acetyl-L-lysine + H2O <=> Nicotinamide + Histone-L-lysine + O-Acetyl-ADP-ribose + H+ (R10633, EC 2.3.1.286). Catalysed by NAD-dependent protein deacetylase/lipoamidase: JMUB4039_0310.
- NAD+ <=> Nicotinamide. NAD+ + Protein N6-acetyl-L-lysine + H2O <=> Nicotinamide + Protein lysine + O-Acetyl-ADP-ribose + H+ (R10634, EC 2.3.1.286). Catalysed by NAD-dependent protein deacetylase/lipoamidase: JMUB4039_0310.
- dGDP <=> dGTP. dGTP + Pyruvate <=> dGDP + Phosphoenolpyruvate (R01858, EC 2.7.1.40). Catalysed by pyruvate kinase: JMUB4039_1452.
- dGDP <=> dGMP. ATP + dGMP <=> ADP + dGDP (R02090, EC 2.7.4.8). Catalysed by guanylate kinase: gmk.
- dCDP <=> dCMP. ATP + dCMP <=> ADP + dCDP (R01665, EC 2.7.4.25). Catalysed by CMP/dCMP kinase: JMUB4039_1650.
- L-Alanine <=> D-Alanine (R00401, EC 5.1.1.1). Catalysed by alanine racemase: JMUB4039_1814, JMUB4039_1939.
- Indole <=> L-Tryptophan. L-Serine + Indole <=> L-Tryptophan + H2O (R00674, EC 4.2.1.20). Catalysed by tryptophan synthase beta chain: trpB.
- Pyridoxamine phosphate <=> Pyridoxamine. ATP + Pyridoxamine <=> ADP + Pyridoxamine phosphate (R02493, EC 2.7.1.35). Catalysed by pyridoxine kinase: JMUB4039_0504.
- O-Phospho-L-serine <=> L-Cysteine. O-Phospho-L-serine + Hydrogen sulfide <=> L-Cysteine + Orthophosphate (R07274, EC 2.5.1.47). Catalysed by cysteine synthase: JMUB4039_0124.
- Thymine <=> Thymidine. Thymidine + Orthophosphate <=> Thymine + 2-Deoxy-D-ribose 1-phosphate (R01570, EC 2.4.2.2). Catalysed by pyrimidine-nucleoside phosphorylase: JMUB4039_1017.
- Thymidine <=> dTMP. ATP + Thymidine <=> ADP + dTMP (R01567, EC 2.7.1.21). Catalysed by thymidine kinase: JMUB4039_0979.
